KBase model GCF_000007985.2: Glycerophospholipid metabolism
Organism: Geobacter sulfurreducens PCA
59 reactions and 12 genes.
The model file names no subsystems; reactions are grouped by the subsystem or pathway that their identifiers have in BiGG, VMH, KEGG or MetaCyc, so a group may be only a fragment of its pathway.

1. diacylglycerol kinase (n-C14:1) (rxn08296_c0), EC 2.7.1.107
   ATP + 1,2-Diacyl-sn-glycerol ditetradec-7-enoyl <-> ADP + 1,2-ditetradec-7-enoyl-sn-glycerol 3-phosphate  (cytosol)
   Genes: GSU2283

2. CDP-diacylglycerol synthetase (n-C14:1) (rxn08308_c0), EC 2.7.7.41
   CTP + 1,2-ditetradec-7-enoyl-sn-glycerol 3-phosphate <-> PPi + H+ + CDP-1,2-ditetradec-7-enoylglycerol  (cytosol)
   Genes: GSU1916

3. Phosphatidylglycerol synthase (n-C14:1) (rxn09110_c0), EC 2.7.8.5
   Glycerol-3-phosphate + CDP-1,2-ditetradec-7-enoylglycerol <-> CMP + Phosphatidylglycerophosphate ditetradec-7-enoyl  (cytosol)
   Genes: GSU1825

4. phosphatidylglycerol phosphate phosphatase (n-C14:1) (rxn09103_c0), EC 3.1.3.27
   H2O + Phosphatidylglycerophosphate ditetradec-7-enoyl -> Phosphate + H+ + Phosphatidylglycerol ditetradec-7-enoyl  (cytosol)
   Genes: GSU0142

5. Phosphatidylserine syntase (n-C14:1) (rxn09207_c0), EC 2.7.8.8
   L-Serine + CDP-1,2-ditetradec-7-enoylglycerol -> CMP + 2 H+ + phosphatidylserine ditetradec-7-enoyl  (cytosol)
   Genes: GSU1907

6. Phosphatidylserine decarboxylase (n-C14:1) (rxn09199_c0), EC 4.1.1.65
   2 H+ + phosphatidylserine ditetradec-7-enoyl <-> CO2 + phosphatidylethanolamine ditetradec-7-enoyl  (cytosol)
   Genes: GSU1908

7. sn-Glycerol-3-phosphate:NADP+ 2-oxidoreductase (rxn00612_c0), EC 1.1.1.94
   NADP + Glycerol-3-phosphate <-> NADPH + H+ + Glycerone-phosphate  (cytosol)
   Genes: GSU0006

8. sn-Glycerol-3-phosphate:NAD+ 2-oxidoreductase (rxn00611_c0), EC 1.1.1.8, 1.1.1.94
   NAD + Glycerol-3-phosphate <-> NADH + H+ + Glycerone-phosphate  (cytosol)
   Genes: GSU0006

9. sn-Glycerol-3-phosphate:(acceptor) 2-oxidoreductase (rxn00616_c0), EC 1.1.5.3, 1.1.99.5
   FAD + H+ + Glycerol-3-phosphate <-> Glycerone-phosphate + FADH2  (cytosol)
   Genes: GSU2761

10. glycerol-3-phosphate acyltransferase (C18:0) (rxn08551_c0), EC 2.3.1.15
   H+ + Glycerol-3-phosphate + Octadecanoyl-ACP -> ACP + 1-octadecanoyl-sn-glycerol 3-phosphate  (cytosol)
   Genes: GSU1600 and GSU0507

11. 1-octadecanoyl-sn-glycerol 3-phosphate O-acyltransferase (n-C18:0) (rxn08088_c0), EC 2.3.1.51
   2 H+ + Octadecanoyl-ACP + 1-octadecanoyl-sn-glycerol 3-phosphate -> ACP + 1,2-dioctadecanoyl-sn-glycerol 3-phosphate  (cytosol)
   Genes: GSU3116 and GSU2072

12. CDP-diacylglycerol synthetase (n-C18:0) (rxn08311_c0), EC 2.7.7.41
   CTP + 1,2-dioctadecanoyl-sn-glycerol 3-phosphate <-> PPi + H+ + CDP-1,2-dioctadecanoylglycerol  (cytosol)
   Genes: GSU1916

13. Phosphatidylserine syntase (n-C18:0) (rxn09210_c0), EC 2.7.8.8
   L-Serine + CDP-1,2-dioctadecanoylglycerol -> CMP + 2 H+ + phosphatidylserine dioctadecanoyl  (cytosol)
   Genes: GSU1907

14. Phosphatidylserine decarboxylase (n-C18:0) (rxn09202_c0), EC 4.1.1.65
   2 H+ + phosphatidylserine dioctadecanoyl <-> CO2 + phosphatidylethanolamine dioctadecanoyl  (cytosol)
   Genes: GSU1908

15. Phosphatidylglycerol synthase (n-C18:0) (rxn09113_c0), EC 2.7.8.5
   Glycerol-3-phosphate + CDP-1,2-dioctadecanoylglycerol <-> CMP + Phosphatidylglycerophosphate dioctadecanoyl  (cytosol)
   Genes: GSU1825

16. phosphatidylglycerol phosphate phosphatase (n-C18:0) (rxn09106_c0), EC 3.1.3.27
   H2O + Phosphatidylglycerophosphate dioctadecanoyl -> Phosphate + H+ + Phosphatidylglycerol dioctadecanoyl  (cytosol)
   Genes: GSU0142

17. diacylglycerol kinase (n-C18:0) (rxn08299_c0), EC 2.7.1.107
   ATP + 1,2-Diacyl-sn-glycerol dioctadecanoyl <-> ADP + 1,2-dioctadecanoyl-sn-glycerol 3-phosphate  (cytosol)
   Genes: GSU2283

18. diacylglycerol kinase (n-C18:1) (rxn08300_c0), EC 2.7.1.107
   ATP + 1,2-Diacyl-sn-glycerol dioctadec-11-enoyl <-> ADP + 1,2-dioctadec-11-enoyl-sn-glycerol 3-phosphate  (cytosol)
   Genes: GSU2283

19. CDP-diacylglycerol synthetase (n-C18:1) (rxn08312_c0), EC 2.7.7.41
   CTP + 1,2-dioctadec-11-enoyl-sn-glycerol 3-phosphate <-> PPi + H+ + CDP-1,2-dioctadec-11-enoylglycerol  (cytosol)
   Genes: GSU1916

20. Phosphatidylglycerol synthase (n-C18:1) (rxn09114_c0), EC 2.7.8.5
   Glycerol-3-phosphate + CDP-1,2-dioctadec-11-enoylglycerol <-> CMP + Phosphatidylglycerophosphate dioctadec-11-enoyl  (cytosol)
   Genes: GSU1825

21. phosphatidylglycerol phosphate phosphatase (n-C18:1) (rxn09107_c0), EC 3.1.3.27
   H2O + Phosphatidylglycerophosphate dioctadec-11-enoyl -> Phosphate + H+ + Phosphatidylglycerol dioctadec-11-enoyl  (cytosol)
   Genes: GSU0142

22. Phosphatidylserine syntase (n-C18:1) (rxn09211_c0), EC 2.7.8.8
   L-Serine + CDP-1,2-dioctadec-11-enoylglycerol -> CMP + 2 H+ + phosphatidylserine dioctadec-11-enoyl  (cytosol)
   Genes: GSU1907

23. Phosphatidylserine decarboxylase (n-C18:1) (rxn09203_c0), EC 4.1.1.65
   2 H+ + phosphatidylserine dioctadec-11-enoyl <-> CO2 + phosphatidylethanolamine dioctadec-11-enoyl  (cytosol)
   Genes: GSU1908

24. diacylglycerol kinase (n-C16:0) (rxn08297_c0), EC 2.7.1.107
   ATP + 1,2-Diacyl-sn-glycerol dihexadecanoyl <-> ADP + 1,2-dihexadecanoyl-sn-glycerol 3-phosphate  (cytosol)
   Genes: GSU2283

25. CDP-diacylglycerol synthetase (n-C16:0) (rxn08309_c0), EC 2.7.7.41
   CTP + 1,2-dihexadecanoyl-sn-glycerol 3-phosphate <-> PPi + H+ + CDP-1,2-dihexadecanoylglycerol  (cytosol)
   Genes: GSU1916

26. Phosphatidylglycerol synthase (n-C16:0) (rxn09111_c0), EC 2.7.8.5
   Glycerol-3-phosphate + CDP-1,2-dihexadecanoylglycerol <-> CMP + Phosphatidylglycerophosphate dihexadecanoyl  (cytosol)
   Genes: GSU1825

27. phosphatidylglycerol phosphate phosphatase (n-C16:0) (rxn09104_c0), EC 3.1.3.27
   H2O + Phosphatidylglycerophosphate dihexadecanoyl -> Phosphate + H+ + Phosphatidylglycerol dihexadecanoyl  (cytosol)
   Genes: GSU0142

28. Phosphatidylserine syntase (n-C16:0) (rxn09208_c0), EC 2.7.8.8
   L-Serine + CDP-1,2-dihexadecanoylglycerol -> CMP + 2 H+ + phosphatidylserine dihexadecanoyl  (cytosol)
   Genes: GSU1907

29. Phosphatidylserine decarboxylase (n-C16:0) (rxn09200_c0), EC 4.1.1.65
   2 H+ + phosphatidylserine dihexadecanoyl <-> CO2 + phosphatidylethanolamine dihexadecanoyl  (cytosol)
   Genes: GSU1908

30. glycerol-3-phosphate acyltransferase (C12:0) (rxn08546_c0), EC 2.3.1.15
   Glycerol-3-phosphate + Dodecanoyl-ACP -> ACP + 1-dodecanoyl-sn-glycerol 3-phosphate  (cytosol)
   Genes: GSU1600 and GSU0507

31. 1-tetradecanoyl-sn-glycerol 3-phosphate O-acyltransferase (n-C12:0) (rxn08083_c0), EC 2.3.1.51
   H+ + Dodecanoyl-ACP + 1-dodecanoyl-sn-glycerol 3-phosphate -> ACP + 1,2-didodecanoyl-sn-glycerol 3-phosphate  (cytosol)
   Genes: GSU3116 and GSU2072

32. CDP-diacylglycerol synthetase (n-C12:0) (rxn08306_c0), EC 2.7.7.41
   CTP + 1,2-didodecanoyl-sn-glycerol 3-phosphate <-> PPi + H+ + CDP-1,2-didodecanoylglycerol  (cytosol)
   Genes: GSU1916

33. Phosphatidylserine syntase (n-C12:0) (rxn09205_c0), EC 2.7.8.8
   L-Serine + CDP-1,2-didodecanoylglycerol -> CMP + 2 H+ + phosphatidylserine didodecanoyl  (cytosol)
   Genes: GSU1907

34. Phosphatidylserine decarboxylase (n-C12:0) (rxn09197_c0), EC 4.1.1.65
   2 H+ + phosphatidylserine didodecanoyl <-> CO2 + phosphatidylethanolamine didodecanoyl  (cytosol)
   Genes: GSU1908

35. Phosphatidylglycerol synthase (n-C12:0) (rxn09108_c0), EC 2.7.8.5
   Glycerol-3-phosphate + CDP-1,2-didodecanoylglycerol <-> CMP + Phosphatidylglycerophosphate didodecanoyl  (cytosol)
   Genes: GSU1825

36. phosphatidylglycerol phosphate phosphatase (n-C14:0) (rxn09101_c0), EC 3.1.3.27
   H2O + Phosphatidylglycerophosphate didodecanoyl -> Phosphate + H+ + Phosphatidylglycerol didodecanoyl  (cytosol)
   Genes: GSU0142

37. diacylglycerol kinase (n-C12:0) (rxn08294_c0), EC 2.7.1.107
   ATP + 1,2-Diacyl-sn-glycerol didodecanoyl <-> ADP + 1,2-didodecanoyl-sn-glycerol 3-phosphate  (cytosol)
   Genes: GSU2283

38. glycerol-3-phosphate acyltransferase (C14:0) (rxn08547_c0), EC 2.3.1.15
   Glycerol-3-phosphate + Myristoyl-ACP -> ACP + 1-tetradecanoyl-sn-glycerol 3-phosphate  (cytosol)
   Genes: GSU1600 and GSU0507

39. 1-tetradecanoyl-sn-glycerol 3-phosphate O-acyltransferase (n-C14:0) (rxn08084_c0), EC 2.3.1.51
   H+ + Myristoyl-ACP + 1-tetradecanoyl-sn-glycerol 3-phosphate -> ACP + 1,2-ditetradecanoyl-sn-glycerol 3-phosphate  (cytosol)
   Genes: GSU3116 and GSU2072

40. CDP-diacylglycerol synthetase (n-C14:0) (rxn08307_c0), EC 2.7.7.41
   CTP + 1,2-ditetradecanoyl-sn-glycerol 3-phosphate <-> PPi + H+ + CDP-1,2-ditetradecanoylglycerol  (cytosol)
   Genes: GSU1916

41. Phosphatidylserine syntase (n-C14:0) (rxn09206_c0), EC 2.7.8.8
   L-Serine + CDP-1,2-ditetradecanoylglycerol -> CMP + 2 H+ + phosphatidylserine ditetradecanoyl  (cytosol)
   Genes: GSU1907

42. Phosphatidylserine decarboxylase (n-C14:0) (rxn09198_c0), EC 4.1.1.65
   2 H+ + phosphatidylserine ditetradecanoyl <-> CO2 + phosphatidylethanolamine ditetradecanoyl  (cytosol)
   Genes: GSU1908

43. Phosphatidylglycerol synthase (n-C14:0) (rxn09109_c0), EC 2.7.8.5
   Glycerol-3-phosphate + CDP-1,2-ditetradecanoylglycerol <-> CMP + Phosphatidylglycerophosphate ditetradecanoyl  (cytosol)
   Genes: GSU1825

44. phosphatidylglycerol phosphate phosphatase (n-C14:0) (rxn09102_c0), EC 3.1.3.27
   H2O + Phosphatidylglycerophosphate ditetradecanoyl -> Phosphate + H+ + Phosphatidylglycerol ditetradecanoyl  (cytosol)
   Genes: GSU0142

45. diacylglycerol kinase (n-C14:0) (rxn08295_c0), EC 2.7.1.107
   ATP + 1,2-Diacyl-sn-glycerol ditetradecanoyl <-> ADP + 1,2-ditetradecanoyl-sn-glycerol 3-phosphate  (cytosol)
   Genes: GSU2283

46. glycerol-3-phosphate acyltransferase (C18:1) (rxn08552_c0), EC 2.3.1.15
   2 H+ + Glycerol-3-phosphate + Octadecenoyl-ACP -> ACP + 1-octadec-11-enoyl-sn-glycerol 3-phosphate  (cytosol)
   Genes: GSU1600 and GSU0507

47. 1-octadec-7-enoyl-sn-glycerol 3-phosphate O-acyltransferase (n-C18:1) (rxn08089_c0), EC 2.3.1.51
   H+ + Octadecenoyl-ACP + 1-octadec-11-enoyl-sn-glycerol 3-phosphate -> ACP + 1,2-dioctadec-11-enoyl-sn-glycerol 3-phosphate  (cytosol)
   Genes: GSU3116 and GSU2072

48. glycerol-3-phosphate acyltransferase (C14:1) (rxn08548_c0), EC 2.3.1.15
   2 H+ + Glycerol-3-phosphate + Tetradecenoyl-ACP -> ACP + 1-tetradec-7-enoyl-sn-glycerol 3-phosphate  (cytosol)
   Genes: GSU1600 and GSU0507

49. 1-tetradec-7-enoyl-sn-glycerol 3-phosphate O-acyltransferase (n-C14:1) (rxn08085_c0), EC 2.3.1.51
   H+ + Tetradecenoyl-ACP + 1-tetradec-7-enoyl-sn-glycerol 3-phosphate -> ACP + 1,2-ditetradec-7-enoyl-sn-glycerol 3-phosphate  (cytosol)
   Genes: GSU3116 and GSU2072

50. glycerol-3-phosphate acyltransferase (C16:1) (rxn08550_c0), EC 2.3.1.15
   2 H+ + Glycerol-3-phosphate + Hexadecenoyl-ACP -> ACP + 1-hexadec-9-enoyl-sn-glycerol 3-phosphate  (cytosol)
   Genes: GSU1600 and GSU0507

51. 1-hexadec-7-enoyl-sn-glycerol 3-phosphate O-acyltransferase (n-C16:1) (rxn08087_c0), EC 2.3.1.51
   H+ + Hexadecenoyl-ACP + 1-hexadec-9-enoyl-sn-glycerol 3-phosphate -> ACP + 1,2-dihexadec-9-enoyl-sn-glycerol 3-phosphate  (cytosol)
   Genes: GSU3116 and GSU2072

52. CDP-diacylglycerol synthetase (n-C16:1) (rxn08310_c0), EC 2.7.7.41
   CTP + 1,2-dihexadec-9-enoyl-sn-glycerol 3-phosphate <-> PPi + H+ + CDP-1,2-dihexadec-9-enoylglycerol  (cytosol)
   Genes: GSU1916

53. Phosphatidylserine syntase (n-C16:1) (rxn09209_c0), EC 2.7.8.8
   L-Serine + CDP-1,2-dihexadec-9-enoylglycerol -> CMP + 2 H+ + phosphatidylserine dihexadec-9-enoyl  (cytosol)
   Genes: GSU1907

54. Phosphatidylserine decarboxylase (n-C16:1) (rxn09201_c0), EC 4.1.1.65
   2 H+ + phosphatidylserine dihexadec-9-enoyl <-> CO2 + phosphatidylethanolamine dihexadec-9enoyl  (cytosol)
   Genes: GSU1908

55. Phosphatidylglycerol synthase (n-C16:1) (rxn09112_c0), EC 2.7.8.5
   Glycerol-3-phosphate + CDP-1,2-dihexadec-9-enoylglycerol <-> CMP + Phosphatidylglycerophosphate dihexadec-9-enoyl  (cytosol)
   Genes: GSU1825

56. phosphatidylglycerol phosphate phosphatase (n-C16:1) (rxn09105_c0), EC 3.1.3.27
   H2O + Phosphatidylglycerophosphate dihexadec-9-enoyl -> Phosphate + H+ + Phosphatidylglycerol dihexadec-9-enoyl  (cytosol)
   Genes: GSU0142

57. diacylglycerol kinase (n-C16:1) (rxn08298_c0), EC 2.7.1.107
   ATP + 1,2-Diacyl-sn-glycerol dihexadec-9-enoyl <-> ADP + 1,2-dihexadec-9-enoyl-sn-glycerol 3-phosphate  (cytosol)
   Genes: GSU2283

58. glycerol-3-phosphate acyltransferase (C16:0) (rxn08549_c0), EC 2.3.1.15
   2 H+ + Glycerol-3-phosphate + Palmitoyl-ACP -> ACP + 1-hexadecanoyl-sn-glycerol 3-phosphate  (cytosol)
   Genes: GSU1600 and GSU0507

59. 1-hexadecanoyl-sn-glycerol 3-phosphate O-acyltransferase (n-C16:0) (rxn08086_c0), EC 2.3.1.51
   H+ + Palmitoyl-ACP + 1-hexadecanoyl-sn-glycerol 3-phosphate -> ACP + 1,2-dihexadecanoyl-sn-glycerol 3-phosphate  (cytosol)
   Genes: GSU3116 and GSU2072